One subsystem of AGORA2 Salmonella enterica subsp enterica serovar Typhimurium str 4 74, a genome-scale metabolic model of Salmonella enterica subsp enterica serovar Typhimurium str 4 74, version 2.01: 3 reactions and 7 genes.

reaction | equation | compartment | EC | gene rule | PMID
3-Sulfoalanine Carboxy-Lyase | L-cysteate(1-) + H+ -> CO2 + Taurine | cytosol | 4.1.1.15, 4.1.1.29 | WP_001278579.1 or WP_000978690.1 | -
L-arginine:taurine amidinotransferase | L-arginine + Taurine <-> Ornithine + Taurocyamine | cytosol | - | AX02_RS03805 or AX02_RS01200 or AX02_RS17195 or WP_000130175.1 | -
Hypotaurine:NAD+ Oxidoreductase | H2O + Hypotaurine + NAD+ <-> H+ + NADH + Taurine | cytosol | - | WP_000160774.1 | -

Genes: WP_001278579.1, WP_000978690.1, AX02_RS03805, AX02_RS01200, AX02_RS17195, WP_000130175.1, WP_000160774.1

Subsystem: Taurine and hypotaurine metabolism